Path2Models BMID000000142773: Riboflavin metabolism
Organism: Nostoc sp. PCC 7107
9 reactions and 5 genes.
The model assigns no subsystems; reactions are grouped by the KEGG pathway of their KEGG reaction, so a group may be only a fragment of its pathway. Arrows are two-way because the pipeline did not curate directions.

reaction | equation | compartment | EC | gene rule | PMID
MNXR55426_i: ATP:FMN adenylyltransferase | H(+) + ATP + flavin mononucleotide <=> diphosphate(3-) + FAD | intracellular | 2.7.7.2 | Nos7107_3881 | -
MNXR2835_i: GTP 7,8-8,9-dihydrolase (diphosphate-forming) | 3 H2O + GTP <=> 2 H(+) + diphosphate(3-) + formate + 2,5-diamino-4-hydroxy-6-(5-phosphonatoribosylamino)pyrimidine(3-) | intracellular | 3.5.4.25 | Nos7107_0448 | -
MNXR1583_i: 2,5-Diamino-6-hydroxy-4-(5-phosphoribosylamino)-pyrimidine 2-aminohydrolase | H(+) + H2O + 2,5-diamino-4-hydroxy-6-(5-phosphonatoribosylamino)pyrimidine(3-) <=> NH4(+) + 5-amino-6-(5-phospho-D-ribosylamino)uracil | intracellular | 3.5.4.26 | Nos7107_1562 | -
MNXR745_i: 5-amino-6-(5-phosphoribitylamino)uracil:NADP+ 1'-oxidoreductase | H(+) + 5-amino-6-(5-phospho-D-ribosylamino)uracil + NADPH <=> 5-amino-6-(5-phospho-D-ribitylamino)uracil + NADP(+) | intracellular | 1.1.1.193 | Nos7107_1562 | -
MNXR55201_i: D-ribulose 5-phosphate formate-lyase (L-3,4-dihydroxybutan-2-one 4-phosphate-forming) | H(+) + 1-deoxy-L-glycero-tetrulose 4-phosphate + formate <=> D-ribulose 5-phosphate(2-) | intracellular | 4.1.99.12 | Nos7107_0448 | -
MNXR55877_i: ATP:riboflavin 5'-phosphotransferase | H(+) + flavin mononucleotide + ADP <=> riboflavin + ATP | intracellular | 2.7.1.26 | Nos7107_3881 | -
MNXR4584_i: 6,7-Dimethyl-8-(1-D-ribityl)lumazine:6,7-dimethyl-8-(1-D-ribityl)lumazine 2,3-butanediyltransferase | H(+) + riboflavin + 5-amino-6-(D-ribitylamino)uracil <=> H(+) + 2 6,7-dimethyl-8-(1-D-ribityl)lumazine | intracellular | 2.5.1.9 | Nos7107_4985 | -
MNXR55878_i: 5-amino-6-(D-ribitylamino)uracil butanedionetransferase | H(+) + 6,7-dimethyl-8-(1-D-ribityl)lumazine + 2 H2O + phosphate <=> H(+) + 1-deoxy-L-glycero-tetrulose 4-phosphate + 5-amino-6-(D-ribitylamino)uracil | intracellular | 2.5.1.78, 2.5.1.9 | Nos7107_0612 | -
MNXR57281_i: CTP:riboflavin 5'-phosphotransferase | H(+) + CDP + flavin mononucleotide <=> riboflavin + CTP(3-) | intracellular | 2.7.1.161 | Nos7107_3881 | -

Genes: Nos7107_0448, Nos7107_3881, Nos7107_1562, Nos7107_0612, Nos7107_4985